# Biosynthesis of secondary metabolites - Staphylococcus nepalensis (part 2 of 2)
KEGG pathway snl01110
Organism: Staphylococcus nepalensis (Prokaryotes > Bacteria > Bacilli > Staphylococcus)
Projected from a reference pathway through KEGG orthologs, so not all of it need apply to this organism.

Further reactions
  Propanoyl-CoA + Acetyl-CoA <=> 2-Methylacetoacetyl-CoA. Propanoyl-CoA + Acetyl-CoA <=> CoA + 2-Methylacetoacetyl-CoA (R00927, EC 2.3.1.16). Catalysed by acetyl-CoA acyltransferase: BJD96_13670.
  Malonyl-CoA <=> Dodecanoyl-[acyl-carrier protein]. Malonyl-CoA + Acetyl-CoA <=> Dodecanoyl-[acyl-carrier protein] (R11671). Catalysed by 3-oxoacyl-[acyl-carrier protein] reductase: BJD96_08250, BJD96_08470, BJD96_08520; enoyl-[acyl-carrier protein] reductase I: BJD96_09830; [acyl-carrier-protein] S-malonyltransferase: BJD96_08525.
  Oxaloacetate <=> Phosphoenolpyruvate. ATP + Oxaloacetate <=> ADP + Phosphoenolpyruvate + CO2 (R00341, EC 4.1.1.49). Catalysed by phosphoenolpyruvate carboxykinase (ATP): BJD96_05460.
  Phosphoenolpyruvate + Glycerone <=> Pyruvate + Glycerone phosphate (R01012, EC 2.7.1.121). Catalysed by phosphoenolpyruvate---glycerone phosphotransferase subunit DhaK: BJD96_02940, BJD96_11625.
  sn-Glycerol 1-phosphate <=> Heptaprenylglyceryl phosphate. sn-Glycerol 1-phosphate + all-trans-Heptaprenyl diphosphate <=> Heptaprenylglyceryl phosphate + Diphosphate (R12699, EC 2.5.1.-). Catalysed by heptaprenylglyceryl phosphate synthase: BJD96_04845.
  Heptaprenylglycerol <=> Diacetylheptaprenylglycerol. Heptaprenylglycerol + 2 Acetyl-CoA <=> Diacetylheptaprenylglycerol + 2 CoA (R12701, EC 2.3.1.-). Catalysed by heptaprenylglycerol acetyltransferase: BJD96_11050.
  Pyruvate <=> Phosphoenolpyruvate. ATP + Pyruvate <=> ADP + Phosphoenolpyruvate (R00200, EC 2.7.1.40). Catalysed by pyruvate kinase: BJD96_05905.
  Pyruvate <=> Acetyl-CoA. Pyruvate + CoA + NAD+ <=> Acetyl-CoA + CO2 + NADH + H+ (R00209, EC 1.2.1.104). Catalysed by pyruvate dehydrogenase E1 component subunit alpha: BJD96_09460; pyruvate dehydrogenase E1 component subunit beta: BJD96_09455; dihydrolipoyl dehydrogenase: BJD96_06760, BJD96_09445.
  Pyruvate <=> Acetyl-CoA. 2 Reduced ferredoxin + Acetyl-CoA + CO2 + 2 H+ <=> 2 Oxidized ferredoxin + Pyruvate + CoA (R01196, EC 1.2.7.11). Catalysed by 2-oxoglutarate/2-oxoacid ferredoxin oxidoreductase subunit alpha: BJD96_08205.
  L-Tyrosine <=> 3-(4-Hydroxyphenyl)pyruvate. L-Tyrosine + 2-Oxoglutarate <=> 3-(4-Hydroxyphenyl)pyruvate + L-Glutamate (R00734, EC 2.6.1.9). Catalysed by histidinol-phosphate aminotransferase: BJD96_02510, BJD96_11250.
  Dimethylallyl diphosphate <=> tRNA containing 6-isopentenyladenosine. Dimethylallyl diphosphate + tRNA adenine <=> Diphosphate + tRNA containing 6-isopentenyladenosine (R01122, EC 2.5.1.75). Catalysed by tRNA dimethylallyltransferase: BJD96_08120.
  (S)-2-Acetolactate <=> (R)-Acetoin. (S)-2-Acetolactate <=> (R)-Acetoin + CO2 (R02948, EC 4.1.1.5). Catalysed by acetolactate decarboxylase: BJD96_02355.
  Diacetyl <=> (S)-Acetoin. Diacetyl + NADH + H+ <=> (S)-Acetoin + NAD+ (R09078, EC 1.1.1.304). Catalysed by meso-butanediol dehydrogenase / (S,S)-butanediol dehydrogenase / diacetyl reductase: BJD96_08660; meso-butanediol dehydrogenase / (S,S)-butanediol dehydrogenase / diacetyl reductase: BJD96_02545.
  2-Oxoglutarate <=> Succinyl-CoA. 2 Reduced ferredoxin + Succinyl-CoA + CO2 + 2 H+ <=> 2 Oxidized ferredoxin + 2-Oxoglutarate + CoA (R01197, EC 1.2.7.11, 1.2.7.3). Catalysed by 2-oxoglutarate/2-oxoacid ferredoxin oxidoreductase subunit alpha: BJD96_08205.
  2-Oxoglutarate <=> Succinyl-CoA. 2-Oxoglutarate + CoA + NAD+ <=> Succinyl-CoA + CO2 + NADH + H+ (R08549, EC 1.2.1.105). Catalysed by 2-oxoglutarate dehydrogenase E1 component: BJD96_07195; dihydrolipoyl dehydrogenase: BJD96_06760, BJD96_09445; 2-oxoglutarate dehydrogenase E2 component (dihydrolipoamide succinyltransferase): BJD96_07200.
  L-Glutamate <=> 2-Oxoglutarate. 2 L-Glutamate + NADP+ <=> L-Glutamine + 2-Oxoglutarate + NADPH + H+ (R00114, EC 1.4.1.13). Catalysed by glutamate synthase (NADPH) large chain: BJD96_12780; glutamate synthase (NADPH) small chain: BJD96_12775.
  L-Glutamate <=> N-Acetyl-L-glutamate. Acetyl-CoA + L-Glutamate <=> CoA + N-Acetyl-L-glutamate (R00259, EC 2.3.1.1). Catalysed by glutamate N-acetyltransferase / amino-acid N-acetyltransferase: BJD96_01535.
  N-Acetyl-L-glutamate <=> N-Acetyl-L-glutamate 5-phosphate. ATP + N-Acetyl-L-glutamate <=> ADP + N-Acetyl-L-glutamate 5-phosphate (R02649, EC 2.7.2.8). Catalysed by acetylglutamate kinase: BJD96_01540.
  Uroporphyrinogen I <=> Coproporphyrinogen I. Uroporphyrinogen I <=> Coproporphyrinogen I + 4 CO2 (R04972, EC 4.1.1.37). Catalysed by uroporphyrinogen decarboxylase: BJD96_05360.
  Coproporphyrinogen III <=> Coproporphyrin III. Coproporphyrinogen III + 3 Oxygen <=> Coproporphyrin III + 3 Hydrogen peroxide (R04178, EC 1.3.3.15). Catalysed by protoporphyrinogen/coproporphyrinogen III oxidase: BJD96_05370.
  Heme <=> Heme O. Heme + H2O + trans,trans-Farnesyl diphosphate <=> Heme O + Diphosphate (R07411, EC 2.5.1.141). Catalysed by heme o synthase: BJD96_09355.
  Heme O <=> Heme A. Heme O + H2O + 2 Acceptor <=> Heme A + 2 Reduced acceptor (R07412, EC 1.17.99.9). Catalysed by heme a synthase: BJD96_09360.
  Heme <=> 5-Oxo-delta-bilirubin. Heme + 5 Reduced acceptor + 4 Oxygen <=> 5-Oxo-delta-bilirubin + Fe2+ + Formaldehyde + 5 Acceptor + 4 H2O (R10468, EC 1.14.99.48). Catalysed by heme oxygenase (staphylobilin-producing): BJD96_03890.
  3-Phospho-D-glycerate <=> 3-Phospho-D-glyceroyl phosphate. ATP + 3-Phospho-D-glycerate <=> ADP + 3-Phospho-D-glyceroyl phosphate (R01512, EC 2.7.2.3). Catalysed by phosphoglycerate kinase: BJD96_10970.
  3-Phospho-D-glycerate <=> 3-Phosphonooxypyruvate. 3-Phospho-D-glycerate + NAD+ <=> 3-Phosphonooxypyruvate + NADH + H+ (R01513, EC 1.1.1.95). Catalysed by D-3-phosphoglycerate dehydrogenase / 2-oxoglutarate reductase: BJD96_05755.
  L-Serine <=> Pyruvate. L-Serine <=> Pyruvate + Ammonia (R00220, EC 4.3.1.17, 4.3.1.19). Catalysed by L-serine dehydratase: BJD96_08550, BJD96_08555; threonine dehydratase: BJD96_04540.
  L-Cystathionine <=> L-Homocysteine. L-Cystathionine + H2O <=> L-Homocysteine + Ammonia + Pyruvate (R01286, EC 4.4.1.13). Catalysed by cysteine-S-conjugate beta-lyase: BJD96_13630; cysteine-S-conjugate beta-lyase: BJD96_01210.
  L-Homocysteine <=> L-Methionine. 5-Methyltetrahydrofolate + L-Homocysteine <=> Tetrahydrofolate + L-Methionine (R00946, EC 2.1.1.13). Catalysed by methionine synthase / methylenetetrahydrofolate reductase (NADH): BJD96_13635.
  2-(2'-Methylthio)ethylmalic acid <=> 3-(2'-Methylthio)ethylmalic acid (R08620, EC 4.2.1.170). Catalysed by 3-isopropylmalate/(R)-2-methylmalate dehydratase large subunit: BJD96_04550.
  2-Oxo-5-methylthiopentanoic acid <=> Homomethionine. 2-Oxo-5-methylthiopentanoic acid + L-Amino acid <=> Homomethionine + 2-Oxo acid (R08622, EC 2.6.1.-). Catalysed by branched-chain amino acid aminotransferase: BJD96_12110.
  L-Homocysteine <=> L-Methionine. 5-Methyltetrahydropteroyltri-L-glutamate + L-Homocysteine <=> Tetrahydropteroyltri-L-glutamate + L-Methionine (R04405, EC 2.1.1.14). Catalysed by 5-methyltetrahydropteroyltriglutamate--homocysteine methyltransferase: BJD96_13640.
  D-Glycerate <=> 2-Phospho-D-glycerate. D-Glycerate + ATP <=> 2-Phospho-D-glycerate + ADP (R08572, EC 2.7.1.165). Catalysed by glycerate 2-kinase: BJD96_01315, BJD96_11150.
  2-Phospho-D-glycerate <=> Phosphoenolpyruvate. 2-Phospho-D-glycerate <=> Phosphoenolpyruvate + H2O (R00658, EC 4.2.1.11). Catalysed by enolase 1/2/3: BJD96_10955.
  2-Phospho-D-glycerate <=> 3-Phospho-D-glycerate (R01518, EC 5.4.2.11, 5.4.2.12). Catalysed by 2,3-bisphosphoglycerate-dependent phosphoglycerate mutase: BJD96_02720, BJD96_13135; 2,3-bisphosphoglycerate-independent phosphoglycerate mutase: BJD96_10960.
  Ammonia <=> Carbamoyl phosphate. ATP + Ammonia + HCO3- <=> ADP + Carbamoyl phosphate + H2O (R00150, EC 2.7.2.2). Catalysed by carbamate kinase: BJD96_12895.
  Ammonia <=> L-Glutamine. L-Glutamine + H2O <=> L-Glutamate + Ammonia (R00256, EC 3.5.1.2, 6.3.5.5). Catalysed by carbamoyl-phosphate synthase large subunit: BJD96_09030; carbamoyl-phosphate synthase small subunit: BJD96_09035; phosphoribosylformylglycinamidine synthase subunit PurQ / glutaminase: BJD96_09580.
  L-Proline <=> (S)-1-Pyrroline-5-carboxylate. L-Proline + NAD+ <=> (S)-1-Pyrroline-5-carboxylate + NADH + H+ (R01248, EC 1.5.1.2). Catalysed by pyrroline-5-carboxylate reductase: BJD96_06820.
  L-Proline <=> (S)-1-Pyrroline-5-carboxylate. L-Proline + NADP+ <=> (S)-1-Pyrroline-5-carboxylate + NADPH + H+ (R01251, EC 1.5.1.2). Catalysed by pyrroline-5-carboxylate reductase: BJD96_06820.
  L-Proline <=> (S)-1-Pyrroline-5-carboxylate. L-Proline + Quinone <=> (S)-1-Pyrroline-5-carboxylate + Hydroquinone (R01253, EC 1.5.5.2). Catalysed by proline dehydrogenase: BJD96_05560.
  ATP + Glycerol <=> ADP + sn-Glycerol 3-phosphate (R00847, EC 2.7.1.30). Catalysed by glycerol kinase: BJD96_08135.
  Links Glycerol and Glycerone. Glycerol + NAD+ <=> Glycerone + NADH + H+ (R01034, EC 1.1.1.6). Catalysed by glycerol dehydrogenase: BJD96_10760.
  Links D-Glyceraldehyde and D-Glycerate. D-Glyceraldehyde + NAD+ + H2O <=> D-Glycerate + NADH + H+ (R01752, EC 1.2.1.3). Catalysed by aldehyde dehydrogenase (NAD+): BJD96_00475, BJD96_04190, BJD96_07405, BJD96_13970.
  Links Triacylglycerol and 1,2-Diacyl-sn-glycerol. Triacylglycerol + H2O <=> 1,2-Diacyl-sn-glycerol + Fatty acid (R02250, EC 3.1.1.3). Catalysed by triacylglycerol lipase: BJD96_12860.
  Phosphatidate <=> CDP-diacylglycerol. CTP + Phosphatidate <=> Diphosphate + CDP-diacylglycerol (R01799, EC 2.7.7.41). Catalysed by phosphatidate cytidylyltransferase: BJD96_08355.
  Phosphatidate <=> 1-Acyl-sn-glycerol 3-phosphate. Phosphatidate + CoA <=> 1-Acyl-sn-glycerol 3-phosphate + Acyl-CoA (R02241, EC 2.3.1.51). Catalysed by 1-acyl-sn-glycerol-3-phosphate acyltransferase: BJD96_05740.
  1,2-Diacyl-sn-glycerol <=> Phosphatidate. ATP + 1,2-Diacyl-sn-glycerol <=> ADP + Phosphatidate (R02240, EC 2.7.1.107). Catalysed by diacylglycerol kinase (ATP): BJD96_04885.
  ADP <=> ATP. ATP + NDP <=> ADP + Nucleoside triphosphate (R00331, EC 2.7.4.6). Catalysed by nucleoside-diphosphate kinase: BJD96_06955.
  L-Ornithine <=> L-Glutamate 5-semialdehyde. L-Ornithine + 2-Oxoglutarate <=> L-Glutamate 5-semialdehyde + L-Glutamate (R00667, EC 2.6.1.13). Catalysed by ornithine--oxo-acid transaminase: BJD96_01525, BJD96_10075.
  N-Acetyl-L-glutamate 5-semialdehyde <=> N-Acetyl-L-glutamate 5-phosphate. N-Acetyl-L-glutamate 5-semialdehyde + Orthophosphate + NADP+ <=> N-Acetyl-L-glutamate 5-phosphate + NADPH + H+ (R03443, EC 1.2.1.38). Catalysed by N-acetyl-gamma-glutamyl-phosphate reductase: BJD96_01530.
  sn-Glycerol 3-phosphate <=> Glycerone phosphate. sn-Glycerol 3-phosphate + NAD+ <=> Glycerone phosphate + NADH + H+ (R00842, EC 1.1.1.94). Catalysed by glycerol-3-phosphate dehydrogenase (NAD(P)+): BJD96_06930.
  sn-Glycerol 3-phosphate <=> Glycerone phosphate. sn-Glycerol 3-phosphate + NADP+ <=> Glycerone phosphate + NADPH + H+ (R00844, EC 1.1.1.94). Catalysed by glycerol-3-phosphate dehydrogenase (NAD(P)+): BJD96_06930.
  sn-Glycerol 3-phosphate <=> Glycerone phosphate. sn-Glycerol 3-phosphate + FAD <=> Glycerone phosphate + FADH2 (R00848, EC 1.1.5.3). Catalysed by glycerol-3-phosphate dehydrogenase: BJD96_08130.
  sn-Glycerol 3-phosphate <=> 1-Acyl-sn-glycerol 3-phosphate. Acyl phosphate + sn-Glycerol 3-phosphate <=> 1-Acyl-sn-glycerol 3-phosphate + Orthophosphate (R12241, EC 2.3.1.275). Catalysed by acyl phosphate:glycerol-3-phosphate acyltransferase: BJD96_07590.
  2-Polyprenyl-6-methoxy-1,4-benzoquinone <=> 2-Polyprenyl-3-methyl-6-methoxy-1,4-benzoquinone. 2-Polyprenyl-6-methoxy-1,4-benzoquinone + S-Adenosyl-L-methionine <=> 2-Polyprenyl-3-methyl-6-methoxy-1,4-benzoquinone + S-Adenosyl-L-homocysteine (R08774). Catalysed by demethylmenaquinone methyltransferase / 2-methoxy-6-polyprenyl-1,4-benzoquinol methylase: BJD96_06945.
  D-Fructose 6-phosphate <=> D-Fructose 1,6-bisphosphate. ATP + D-Fructose 6-phosphate <=> ADP + D-Fructose 1,6-bisphosphate (R00756, EC 2.7.1.11). Catalysed by 6-phosphofructokinase 1: BJD96_05900.
  D-Fructose 1,6-bisphosphate <=> Glycerone phosphate + D-Glyceraldehyde 3-phosphate (R01068, EC 4.1.2.13). Catalysed by fructose-bisphosphate aldolase, class I: BJD96_01395; fructose-bisphosphate aldolase, class II: BJD96_04175.
  D-Glyceraldehyde 3-phosphate <=> Glycerone phosphate (R01015, EC 5.3.1.1). Catalysed by triosephosphate isomerase (TIM): BJD96_10965.
  D-Glyceraldehyde 3-phosphate <=> 3-Phospho-D-glyceroyl phosphate. D-Glyceraldehyde 3-phosphate + Orthophosphate + NAD+ <=> 3-Phospho-D-glyceroyl phosphate + NADH + H+ (R01061, EC 1.2.1.12, 1.2.1.59). Catalysed by glyceraldehyde 3-phosphate dehydrogenase (phosphorylating): BJD96_10975; glyceraldehyde-3-phosphate dehydrogenase (NAD(P)+) (phosphorylating): BJD96_05955.
  D-Glyceraldehyde 3-phosphate <=> 3-Phospho-D-glyceroyl phosphate. D-Glyceraldehyde 3-phosphate + Orthophosphate + NADP+ <=> 3-Phospho-D-glyceroyl phosphate + NADPH + H+ (R01063, EC 1.2.1.59). Catalysed by glyceraldehyde-3-phosphate dehydrogenase (NAD(P)+) (phosphorylating): BJD96_05955.
  D-Glyceraldehyde 3-phosphate + D-Fructose 6-phosphate <=> D-Erythrose 4-phosphate + D-Xylulose 5-phosphate. D-Fructose 6-phosphate + D-Glyceraldehyde 3-phosphate <=> D-Erythrose 4-phosphate + D-Xylulose 5-phosphate (R01067, EC 2.2.1.1). Catalysed by transketolase: BJD96_07940.
  D-Glyceraldehyde 3-phosphate + Sedoheptulose 7-phosphate <=> D-Xylulose 5-phosphate + D-Ribose 5-phosphate. Sedoheptulose 7-phosphate + D-Glyceraldehyde 3-phosphate <=> D-Ribose 5-phosphate + D-Xylulose 5-phosphate (R01641, EC 2.2.1.1). Catalysed by transketolase: BJD96_07940.
  D-Ribose 5-phosphate <=> 5-Phospho-alpha-D-ribose 1-diphosphate. ATP + D-Ribose 5-phosphate <=> AMP + 5-Phospho-alpha-D-ribose 1-diphosphate (R01049, EC 2.7.6.1). Catalysed by ribose-phosphate pyrophosphokinase: BJD96_12615.
  D-Ribose 5-phosphate <=> D-Ribulose 5-phosphate (R01056, EC 5.3.1.6). Catalysed by ribose 5-phosphate isomerase A: BJD96_03170; ribose 5-phosphate isomerase B: BJD96_02950.
  D-Glyceraldehyde 3-phosphate + Sedoheptulose 7-phosphate <=> D-Erythrose 4-phosphate + D-Fructose 6-phosphate. Sedoheptulose 7-phosphate + D-Glyceraldehyde 3-phosphate <=> D-Erythrose 4-phosphate + D-Fructose 6-phosphate (R08575, EC 2.2.1.2). Catalysed by transaldolase: BJD96_05495.
  D-Fructose 6-phosphate <=> D-Fructose 1,6-bisphosphate. D-Fructose 1,6-bisphosphate + H2O <=> D-Fructose 6-phosphate + Orthophosphate (R00762, EC 3.1.3.11). Catalysed by fructose-1,6-bisphosphatase III: BJD96_02330.
  2-Oxoadipate <=> Glutaryl-CoA. 2-Oxoadipate + CoA + NAD+ <=> Glutaryl-CoA + CO2 + NADH + H+ (R01933, EC 1.2.1.-). Catalysed by dihydrolipoyl dehydrogenase: BJD96_06760, BJD96_09445; 2-oxoglutarate dehydrogenase E2 component (dihydrolipoamide succinyltransferase): BJD96_07200.
  Glutaryl-CoA <=> Crotonoyl-CoA. Glutaryl-CoA + Electron-transferring flavoprotein <=> Crotonoyl-CoA + Reduced electron-transferring flavoprotein + CO2 (R02488, EC 1.3.8.6). Catalysed by glutaryl-CoA dehydrogenase: BJD96_13680.
  Indole <=> L-Tryptophan. L-Serine + Indole <=> L-Tryptophan + H2O (R00674, EC 4.2.1.20). Catalysed by tryptophan synthase alpha chain: BJD96_07465; tryptophan synthase beta chain: BJD96_07470.
  2,3,4,5-Tetrahydrodipicolinate <=> N-Acetyl-L-2-amino-6-oxopimelate. 2,3,4,5-Tetrahydrodipicolinate + Acetyl-CoA + H2O <=> N-Acetyl-L-2-amino-6-oxopimelate + CoA (R04364, EC 2.3.1.89). Catalysed by tetrahydrodipicolinate N-acetyltransferase: BJD96_07305.
  L-Arginine <=> Urea + L-Ornithine. L-Arginine + H2O <=> L-Ornithine + Urea (R00551, EC 3.5.3.1). Catalysed by arginase: BJD96_00500, BJD96_03980.
  Agmatine <=> Putrescine. Agmatine + H2O <=> Putrescine + Urea (R01157, EC 3.5.3.11). Catalysed by agmatinase: BJD96_00895, BJD96_12145, BJD96_13715.
  Prephenate <=> 3-(4-Hydroxyphenyl)pyruvate. Prephenate + NAD+ <=> 3-(4-Hydroxyphenyl)pyruvate + CO2 + NADH + H+ (R01728, EC 1.3.1.12). Catalysed by prephenate dehydrogenase: BJD96_07510.
  Isocitrate <=> Oxalosuccinate. Isocitrate + NADP+ <=> Oxalosuccinate + NADPH + H+ (R01899, EC 1.1.1.42). Catalysed by isocitrate dehydrogenase: BJD96_05920.
  Oxalosuccinate <=> 2-Oxoglutarate. Oxalosuccinate <=> 2-Oxoglutarate + CO2 (R00268, EC 1.1.1.42). Catalysed by isocitrate dehydrogenase: BJD96_05920.
  (S)-Malate <=> Oxaloacetate. (S)-Malate + Quinone <=> Oxaloacetate + Hydroquinone (R00361, EC 1.1.5.4). Catalysed by malate dehydrogenase (quinone): BJD96_00905, BJD96_03015.
  (S)-Malate <=> Fumarate. (S)-Malate <=> Fumarate + H2O (R01082, EC 4.2.1.2). Catalysed by fumarate hydratase, class II: BJD96_05255.
  D-Glucose 1-phosphate <=> alpha-D-Glucose 6-phosphate (R00959, EC 5.4.2.2). Catalysed by phosphoglucomutase: BJD96_09645.
  alpha-D-Glucose 6-phosphate <=> beta-D-Glucose 6-phosphate (R02739, EC 5.3.1.9). Catalysed by glucose-6-phosphate isomerase: BJD96_10050.
  beta-D-Glucose 6-phosphate <=> D-Glucono-1,5-lactone 6-phosphate. beta-D-Glucose 6-phosphate + NADP+ <=> D-Glucono-1,5-lactone 6-phosphate + NADPH + H+ (R02736, EC 1.1.1.363, 1.1.1.49). Catalysed by glucose-6-phosphate 1-dehydrogenase: BJD96_06810.
  D-Glucono-1,5-lactone 6-phosphate <=> 6-Phospho-D-gluconate. D-Glucono-1,5-lactone 6-phosphate + H2O <=> 6-Phospho-D-gluconate (R02035, EC 3.1.1.31). Catalysed by 6-phosphogluconolactonase: BJD96_04775.
  6-Phospho-D-gluconate <=> D-Ribulose 5-phosphate. 6-Phospho-D-gluconate + NADP+ <=> D-Ribulose 5-phosphate + CO2 + NADPH + H+ (R01528, EC 1.1.1.44). Catalysed by 6-phosphogluconate dehydrogenase: BJD96_06795.
  6-Phospho-D-gluconate <=> D-Ribulose 5-phosphate. 6-Phospho-D-gluconate + NAD+ <=> D-Ribulose 5-phosphate + CO2 + NADH + H+ (R10221, EC 1.1.1.343). Catalysed by 6-phosphogluconate dehydrogenase: BJD96_06795.
  beta-D-Glucose 6-phosphate <=> D-Glucono-1,5-lactone 6-phosphate. beta-D-Glucose 6-phosphate + NAD+ <=> D-Glucono-1,5-lactone 6-phosphate + NADH + H+ (R10907, EC 1.1.1.363). Catalysed by glucose-6-phosphate 1-dehydrogenase: BJD96_06810.
  alpha-D-Glucose 6-phosphate <=> beta-D-Fructose 6-phosphate (R02740, EC 5.3.1.9). Catalysed by glucose-6-phosphate isomerase: BJD96_10050.
  alpha-D-Glucose 6-phosphate <=> D-Fructose 6-phosphate (R13199, EC 5.3.1.9). Catalysed by glucose-6-phosphate isomerase: BJD96_10050.
  D-Glucose 1-phosphate <=> D-Glucose 6-phosphate (R08639, EC 5.4.2.2). Catalysed by phosphoglucomutase: BJD96_09645.
  D-Glucose 6-phosphate <=> D-Glucose. ATP + D-Glucose <=> ADP + D-Glucose 6-phosphate (R00299, EC 2.7.1.2). Catalysed by glucokinase: BJD96_06610.
  D-Gluconic acid <=> 6-Phospho-D-gluconate. ATP + D-Gluconic acid <=> ADP + 6-Phospho-D-gluconate (R01737, EC 2.7.1.12). Catalysed by gluconokinase: BJD96_02390.
  D-Glucose 6-phosphate <=> D-Fructose 6-phosphate (R00771, EC 5.3.1.9). Catalysed by glucose-6-phosphate isomerase: BJD96_10050.
  1D-myo-Inositol 3-phosphate <=> myo-Inositol. 1D-myo-Inositol 3-phosphate + H2O <=> myo-Inositol + Orthophosphate (R01187, EC 3.1.3.25). Catalysed by myo-inositol-1(or 4)-monophosphatase: BJD96_03325, BJD96_09395.
  L-Homoserine <=> O-Succinyl-L-homoserine. Succinyl-CoA + L-Homoserine <=> CoA + O-Succinyl-L-homoserine (R01777, EC 2.3.1.46). Catalysed by homoserine O-acetyltransferase/O-succinyltransferase: BJD96_00060.
  O-Succinyl-L-homoserine <=> Succinate + L-Cystathionine. O-Succinyl-L-homoserine + L-Cysteine <=> L-Cystathionine + Succinate (R03260, EC 2.5.1.48). Catalysed by cystathionine gamma-synthase: BJD96_13625.
  Succinate <=> Succinyl-CoA. ATP + Succinate + CoA <=> ADP + Orthophosphate + Succinyl-CoA (R00405, EC 6.2.1.5). Catalysed by succinyl-CoA synthetase alpha subunit: BJD96_08420; succinyl-CoA synthetase beta subunit: BJD96_08425.
  Succinate <=> Fumarate. Quinone + Succinate <=> Hydroquinone + Fumarate (R02164, EC 1.3.5.1). Catalysed by succinate dehydrogenase flavoprotein subunit: BJD96_09230; succinate dehydrogenase iron-sulfur subunit: BJD96_09225; succinate dehydrogenase cytochrome b subunit: BJD96_09235.
  L-Threonine <=> 2-Oxobutanoate. L-Threonine <=> 2-Oxobutanoate + Ammonia (R00996, EC 4.3.1.19). Catalysed by threonine dehydratase: BJD96_04540.
  Penicillin <=> 6-Aminopenicillanate. Penicillin + H2O <=> Carboxylate + 6-Aminopenicillanate (R02170, EC 3.5.1.11). Catalysed by penicillin V amidase: BJD96_01090.
  Fe-coproporphyrin III <=> Coproporphyrin III. Fe-coproporphyrin III + 2 H+ <=> Coproporphyrin III + Fe2+ (R11329, EC 4.99.1.9). Catalysed by protoporphyrin/coproporphyrin ferrochelatase: BJD96_05365.
  Aminofructose 6-phosphate <=> Iminoerythrose 4-phosphate. Aminofructose 6-phosphate + D-Ribose 5-phosphate <=> Iminoerythrose 4-phosphate + Sedoheptulose 7-phosphate (R06590, EC 2.2.1.1). Catalysed by transketolase: BJD96_07940.
  4,4'-Diaponeurosporene <=> 4,4'-Diaponeurosporenic acid. 4,4'-Diaponeurosporene + 3 Reduced acceptor + 3 Oxygen <=> 4,4'-Diaponeurosporenic acid + 3 Acceptor + 4 H2O (R07654). Catalysed by diapolycopene oxygenase: BJD96_00585.
  4,4'-Diaponeurosporene <=> 4,4'-Diapolycopene. 4,4'-Diaponeurosporene + FAD <=> 4,4'-Diapolycopene + FADH2 (R09746, EC 1.3.8.2). Catalysed by 4,4'-diapophytoene desaturase: BJD96_00600.
  4,4'-Diapolycopene <=> 4,4'-Diapolycopenedial. 4,4'-Diapolycopene + 4 Reduced acceptor + 4 Oxygen <=> 4,4'-Diapolycopenedial + 4 Acceptor + 6 H2O (R09671, EC 1.14.99.44). Catalysed by diapolycopene oxygenase: BJD96_00585.
  4,4'-Diapolycopenedial <=> 4,4'-Diapolycopene-4,4'-dioate. 4,4'-Diapolycopenedial + 2 H2O + 2 Acceptor <=> 4,4'-Diapolycopene-4,4'-dioate + 2 Reduced acceptor (R11914, EC 1.2.99.10). Catalysed by 4,4'-diapolycopenoate synthase / 4,4'-diaponeurosporenal dehydrogenase: BJD96_04780.
  AMP <=> ADP. ATP + AMP <=> 2 ADP (R00127, EC 2.7.4.3). Catalysed by adenylate kinase: BJD96_03745.
  IMP <=> 1-(5'-Phosphoribosyl)-5-formamido-4-imidazolecarboxamide. IMP + H2O <=> 1-(5'-Phosphoribosyl)-5-formamido-4-imidazolecarboxamide (R01127, EC 3.5.4.10). Catalysed by phosphoribosylaminoimidazolecarboxamide formyltransferase / IMP cyclohydrolase: BJD96_09555.
  IMP <=> Xanthosine 5'-phosphate. IMP + NAD+ + H2O <=> Xanthosine 5'-phosphate + NADH + H+ (R01130, EC 1.1.1.205). Catalysed by IMP dehydrogenase: BJD96_13045.
  Xanthosine 5'-phosphate <=> Xanthine. Xanthosine 5'-phosphate + Diphosphate <=> Xanthine + 5-Phospho-alpha-D-ribose 1-diphosphate (R02142, EC 2.4.2.22, 2.4.2.8). Catalysed by hypoxanthine phosphoribosyltransferase: BJD96_12565; xanthine phosphoribosyltransferase: BJD96_13055.
  Xanthosine <=> Xanthine. Xanthosine + Orthophosphate <=> Xanthine + alpha-D-Ribose 1-phosphate (R02297, EC 2.4.2.1). Catalysed by purine-nucleoside phosphorylase: BJD96_04105.
  L-Asparagine <=> L-Aspartate. L-Asparagine + H2O <=> L-Aspartate + Ammonia (R00485, EC 3.5.1.1). Catalysed by L-asparaginase: BJD96_06910.
  Sulfate <=> Adenylyl sulfate. ATP + Sulfate <=> Diphosphate + Adenylyl sulfate (R00529, EC 2.7.7.4). Catalysed by sulfate adenylyltransferase: BJD96_13495.
  (S)-Lactate <=> Pyruvate. (S)-Lactate + NAD+ <=> Pyruvate + NADH + H+ (R00703, EC 1.1.1.27). Catalysed by L-lactate dehydrogenase: BJD96_01670, BJD96_05570.
  Ethanol <=> Acetaldehyde. Ethanol + NAD+ <=> Acetaldehyde + NADH + H+ (R00754, EC 1.1.1.1). Catalysed by S-(hydroxymethyl)glutathione dehydrogenase / alcohol dehydrogenase: BJD96_07430.
  5-Phosphoribosylamine <=> 5-Phospho-alpha-D-ribose 1-diphosphate. 5-Phosphoribosylamine + Diphosphate + L-Glutamate <=> L-Glutamine + 5-Phospho-alpha-D-ribose 1-diphosphate + H2O (R01072, EC 2.4.2.14). Catalysed by amidophosphoribosyltransferase: BJD96_09570.
  L-Leucine <=> 4-Methyl-2-oxopentanoate. L-Leucine + 2-Oxoglutarate <=> 4-Methyl-2-oxopentanoate + L-Glutamate (R01090, EC 2.6.1.42). Catalysed by branched-chain amino acid aminotransferase: BJD96_12110.
  alpha-D-Glucose <=> beta-D-Glucose (R01602, EC 5.1.3.3). Catalysed by aldose 1-epimerase: BJD96_03160.
  beta-D-Glucose <=> beta-D-Glucose 6-phosphate. ATP + beta-D-Glucose <=> ADP + beta-D-Glucose 6-phosphate (R01600, EC 2.7.1.2). Catalysed by glucokinase: BJD96_06610.
  Apo-[acyl-carrier protein] <=> Acyl-carrier protein. CoA + Apo-[acyl-carrier protein] <=> Adenosine 3',5'-bisphosphate + Acyl-carrier protein (R01625, EC 2.7.8.7). Catalysed by holo-[acyl-carrier protein] synthase: BJD96_04410.
  alpha-D-Glucose <=> alpha-D-Glucose 6-phosphate. ATP + alpha-D-Glucose <=> ADP + alpha-D-Glucose 6-phosphate (R01786, EC 2.7.1.2). Catalysed by glucokinase: BJD96_06610.
  Bilirubin beta-diglucuronide <=> D-Urobilinogen. Bilirubin beta-diglucuronide + 2 H2O + 3 Reduced acceptor <=> D-Urobilinogen + 2 D-Glucuronate + 3 Acceptor (R04979, EC 3.2.1.31). Catalysed by beta-glucuronidase: BJD96_02420.
  (R,R)-Butane-2,3-diol <=> (R)-Acetoin. (R,R)-Butane-2,3-diol + NAD+ <=> (R)-Acetoin + NADH + H+ (R02946, EC 1.1.1.4). Catalysed by (R,R)-butanediol dehydrogenase / meso-butanediol dehydrogenase / diacetyl reductase: BJD96_14020; meso-butanediol dehydrogenase / (S,S)-butanediol dehydrogenase / diacetyl reductase: BJD96_08660.
  Links (S)-2-Methylbutanoyl-CoA and CoA. (S)-2-Methylbutanoyl-CoA + Enzyme N6-(dihydrolipoyl)lysine <=> CoA + [Dihydrolipoyllysine-residue (2-methylpropanoyl)transferase] S-(2-methylbutanoyl)dihydrolipoyllysine (R03174, EC 2.3.1.168). Catalysed by 2-oxoisovalerate dehydrogenase E2 component (dihydrolipoyl transacylase): BJD96_06775.
  (S,S)-Butane-2,3-diol <=> (S)-Acetoin. (S,S)-Butane-2,3-diol + NAD+ <=> (S)-Acetoin + NADH + H+ (R03707, EC 1.1.1.76). Catalysed by meso-butanediol dehydrogenase / (S,S)-butanediol dehydrogenase / diacetyl reductase: BJD96_08660; meso-butanediol dehydrogenase / (S,S)-butanediol dehydrogenase / diacetyl reductase: BJD96_02545.
  5-Phosphoribosylamine <=> 5'-Phosphoribosylglycinamide. ATP + 5-Phosphoribosylamine + Glycine <=> ADP + Orthophosphate + 5'-Phosphoribosylglycinamide (R04144, EC 6.3.4.13). Catalysed by phosphoribosylamine---glycine ligase: BJD96_09550.
  5'-Phosphoribosylglycinamide <=> 5'-Phosphoribosyl-N-formylglycinamide. 10-Formyltetrahydrofolate + 5'-Phosphoribosylglycinamide <=> Tetrahydrofolate + 5'-Phosphoribosyl-N-formylglycinamide (R04325, EC 2.1.2.2). Catalysed by phosphoribosylglycinamide formyltransferase 1: BJD96_09560.
  5'-Phosphoribosyl-N-formylglycinamide <=> 2-(Formamido)-N1-(5'-phosphoribosyl)acetamidine. ATP + 5'-Phosphoribosyl-N-formylglycinamide + L-Glutamine + H2O <=> ADP + Orthophosphate + 2-(Formamido)-N1-(5'-phosphoribosyl)acetamidine + L-Glutamate (R04463, EC 6.3.5.3). Catalysed by phosphoribosylformylglycinamidine synthase subunit PurS: BJD96_09585; phosphoribosylformylglycinamidine synthase subunit PurQ / glutaminase: BJD96_09580; phosphoribosylformylglycinamidine synthase subunit PurL: BJD96_09575.
  2-(Formamido)-N1-(5'-phosphoribosyl)acetamidine <=> Aminoimidazole ribotide. ATP + 2-(Formamido)-N1-(5'-phosphoribosyl)acetamidine <=> ADP + Orthophosphate + Aminoimidazole ribotide (R04208, EC 6.3.3.1). Catalysed by phosphoribosylformylglycinamidine cyclo-ligase: BJD96_09565.
  Aminoimidazole ribotide <=> 5-Carboxyamino-1-(5-phospho-D-ribosyl)imidazole. ATP + Aminoimidazole ribotide + HCO3- <=> ADP + Orthophosphate + 5-Carboxyamino-1-(5-phospho-D-ribosyl)imidazole (R07404, EC 6.3.4.18). Catalysed by 5-(carboxyamino)imidazole ribonucleotide synthase: BJD96_09595.
  5-Carboxyamino-1-(5-phospho-D-ribosyl)imidazole <=> 1-(5-Phospho-D-ribosyl)-5-amino-4-imidazolecarboxylate (R07405, EC 5.4.99.18). Catalysed by 5-(carboxyamino)imidazole ribonucleotide mutase: BJD96_09600.
  1-(5-Phospho-D-ribosyl)-5-amino-4-imidazolecarboxylate <=> 1-(5'-Phosphoribosyl)-5-amino-4-(N-succinocarboxamide)-imidazole. ATP + 1-(5-Phospho-D-ribosyl)-5-amino-4-imidazolecarboxylate + L-Aspartate <=> ADP + Orthophosphate + 1-(5'-Phosphoribosyl)-5-amino-4-(N-succinocarboxamide)-imidazole (R04591, EC 6.3.2.6). Catalysed by phosphoribosylaminoimidazole-succinocarboxamide synthase: BJD96_09590.
  1-(5'-Phosphoribosyl)-5-amino-4-(N-succinocarboxamide)-imidazole <=> 1-(5'-Phosphoribosyl)-5-amino-4-imidazolecarboxamide. 1-(5'-Phosphoribosyl)-5-amino-4-(N-succinocarboxamide)-imidazole <=> Fumarate + 1-(5'-Phosphoribosyl)-5-amino-4-imidazolecarboxamide (R04559, EC 4.3.2.2). Catalysed by adenylosuccinate lyase: BJD96_04835.
  1-(5'-Phosphoribosyl)-5-amino-4-imidazolecarboxamide <=> 1-(5'-Phosphoribosyl)-5-formamido-4-imidazolecarboxamide. 10-Formyltetrahydrofolate + 1-(5'-Phosphoribosyl)-5-amino-4-imidazolecarboxamide <=> Tetrahydrofolate + 1-(5'-Phosphoribosyl)-5-formamido-4-imidazolecarboxamide (R04560, EC 2.1.2.3). Catalysed by phosphoribosylaminoimidazolecarboxamide formyltransferase / IMP cyclohydrolase: BJD96_09555.
  N6-Acetyl-LL-2,6-diaminoheptanedioate <=> N-Acetyl-L-2-amino-6-oxopimelate. N6-Acetyl-LL-2,6-diaminoheptanedioate + 2-Oxoglutarate <=> N-Acetyl-L-2-amino-6-oxopimelate + L-Glutamate (R04467, EC 2.6.1.-). Catalysed by aminotransferase: BJD96_09680.
  2-Octaprenyl-6-methoxy-1,4-benzoquinone <=> 2-Octaprenyl-3-methyl-6-methoxy-1,4-benzoquinone. 2-Octaprenyl-6-methoxy-1,4-benzoquinone + S-Adenosyl-L-methionine <=> 2-Octaprenyl-3-methyl-6-methoxy-1,4-benzoquinone + S-Adenosyl-L-homocysteine (R04990). Catalysed by demethylmenaquinone methyltransferase / 2-methoxy-6-polyprenyl-1,4-benzoquinol methylase: BJD96_06945.
  meso-2,3-Butanediol <=> (S)-Acetoin. meso-2,3-Butanediol + NAD+ <=> (S)-Acetoin + NADH + H+ (R10504, EC 1.1.1.-). Catalysed by (R,R)-butanediol dehydrogenase / meso-butanediol dehydrogenase / diacetyl reductase: BJD96_14020.
  meso-2,3-Butanediol <=> (R)-Acetoin. meso-2,3-Butanediol + NAD+ <=> (R)-Acetoin + NADH + H+ (R10505, EC 1.1.1.-). Catalysed by meso-butanediol dehydrogenase / (S,S)-butanediol dehydrogenase / diacetyl reductase: BJD96_08660; meso-butanediol dehydrogenase / (S,S)-butanediol dehydrogenase / diacetyl reductase: BJD96_02545.
  Links Sinigrin and Sinigrin-6-phosphate. Sinigrin + Protein N(pi)-phospho-L-histidine <=> Sinigrin-6-phosphate + Protein histidine (R13791, EC 2.7.1.-). Catalysed by beta-glucoside PTS system EIICBA component: BJD96_00655, BJD96_00815.
  UDP-glucose <=> D-Glucose 1-phosphate. UTP + D-Glucose 1-phosphate <=> Diphosphate + UDP-glucose (R00289, EC 2.7.7.9). Catalysed by UTP--glucose-1-phosphate uridylyltransferase: BJD96_11380.
  D-Fructose <=> D-Fructose 6-phosphate. ATP + D-Fructose <=> ADP + D-Fructose 6-phosphate (R00760, EC 2.7.1.4). Catalysed by fructokinase: BJD96_04650.
  Sucrose <=> D-Fructose. Sucrose + H2O <=> D-Fructose + D-Glucose (R00801, EC 3.2.1.20, 3.2.1.26). Catalysed by alpha-glucosidase: BJD96_06800; beta-fructofuranosidase: BJD96_04645.
  (S)-3-Methyl-2-oxopentanoic acid + Enzyme N6-(lipoyl)lysine <=> [Dihydrolipoyllysine-residue (2-methylpropanoyl)transferase] S-(2-methylbutanoyl)dihydrolipoyllysine + CO2 (R04225, EC 1.2.4.4). Catalysed by 2-oxoisovalerate dehydrogenase E1 component subunit alpha: BJD96_06765; 2-oxoisovalerate dehydrogenase E1 component subunit beta: BJD96_06770.
  Enzyme N6-(dihydrolipoyl)lysine + NAD+ <=> Enzyme N6-(lipoyl)lysine + NADH + H+ (R07618, EC 1.8.1.4). Catalysed by dihydrolipoyl dehydrogenase: BJD96_06760, BJD96_09445.
  Sinigrin-6-phosphate + H2O <=> Allyl isothiocyanate + Sulfate + D-Glucose 6-phosphate (R13792, EC 3.2.1.86). Catalysed by 6-phospho-beta-glucosidase: BJD96_00660, BJD96_00805, BJD96_00810.

Other genes on the map
  BJD96_04810: nitric oxide synthase [K00491; EC 1.14.14.47]
  BJD96_08530: phosphate acyltransferase [K03621; EC 2.3.1.274]

Modules complete in this genome
  Valine/isoleucine biosynthesis, pyruvate => valine / 2-oxobutanoate => isoleucine (M00019)
  Cysteine biosynthesis, serine => cysteine (M00021)
  Shikimate pathway, phosphoenolpyruvate + erythrose-4P => chorismate (M00022)
  Tryptophan biosynthesis, chorismate => tryptophan (M00023)
  Riboflavin biosynthesis, plants and bacteria, GTP => riboflavin/FMN/FAD (M00125)
  C10-C20 isoprenoid biosynthesis, bacteria (M00364)
  Menaquinone biosynthesis, chorismate (+ polyprenyl-PP) => menaquinol (M00116)
  Threonine biosynthesis, aspartate => homoserine => threonine (M00018)
  Leucine biosynthesis, 2-oxoisovalerate => 2-oxoisocaproate (M00432)
  Siroheme biosynthesis, glutamyl-tRNA => siroheme (M00846)
  Staphyloferrin A biosynthesis, L-ornithine => staphyloferrin A (M00876)
  Staphyloxanthin biosynthesis, bacteria, farnesyl-PP => staphyloxanthin (M01038)
